Glycolysis in an organism or community that the file does not name
Subsystem of SRR9220541.asm1 (Gibbons-Lab/2021_microbiome_course_data), a genome-scale metabolic model of an organism or community that the file does not name. It holds 4 reactions and 3 genes.
The model file names no subsystems; reactions are grouped by the subsystem or pathway that their identifiers have in BiGG, VMH, KEGG or MetaCyc, so a group may be only a fragment of its pathway.

1. Dehydrogluconokinase (2DHGLCK), EC 2.7.1.13
   2-Dehydro-D-gluconate + ATP + 2 H+ => 6-Phospho-2-dehydro-D-gluconate + ADP  (cytosol)
   Genes: k141_72_4

2. Phosphogluconate 2 dehydrogenase (PGLCNDH), EC 1.1.1.43
   6-Phospho-2-dehydro-D-gluconate + NADPH <=> 6-Phospho-D-gluconate + 2 H+ + NADP+  (cytosol)
   Genes: k141_247_21

3. Gluconate 2 dehydrogenase  periplasm (GAD2ktpp)
   D-Gluconate [periplasm] + Ubiquinone-8 [cytosol] <=> 2-Dehydro-D-gluconate [periplasm] + Ubiquinol-8 [cytosol]

4. PDH2
   CoA + FMN C17H19N4O9P + H+ + Pyruvate => Acetyl-CoA + CO2 + Reduced FMN  (cytosol)
   Genes: k141_246_7

Genes: k141_72_4, k141_246_7, k141_247_21